Pathway: Glycine, serine and threonine metabolism - Neorhizobium galegae bv. orientalis HAMBI 540
KEGG pathway ngg00260
Organism: Neorhizobium galegae bv. orientalis HAMBI 540 (Prokaryotes > Bacteria > Alphaproteobacteria > Neorhizobium)
Derived from the reference map by orthology, which does not show that the pathway is active here.
Class: Metabolism > Amino acid metabolism

Threonine biosynthesis, aspartate => homoserine => threonine (module M00018, complete in this genome):
1) L-Aspartate => 4-Phospho-L-aspartate. ATP + L-Aspartate <=> ADP + 4-Phospho-L-aspartate (R00480, EC 2.7.2.4). Catalysed by aspartate kinase: RG540_CH04170.
2) 4-Phospho-L-aspartate => L-Aspartate 4-semialdehyde. L-Aspartate 4-semialdehyde + Orthophosphate + NADP+ <=> 4-Phospho-L-aspartate + NADPH + H+ (R02291, EC 1.2.1.11). Catalysed by aspartate-semialdehyde dehydrogenase: RG540_CH40140.
3) L-Aspartate 4-semialdehyde <=> L-Homoserine. L-Homoserine + NAD+ <=> L-Aspartate 4-semialdehyde + NADH + H+ (R01773, EC 1.1.1.3). Catalysed by homoserine dehydrogenase: RG540_CH15430. Alternatively: L-Homoserine + NADP+ <=> L-Aspartate 4-semialdehyde + NADPH + H+ (R01775, EC 1.1.1.3). Catalysed by homoserine dehydrogenase: RG540_CH15430.
4) L-Homoserine => O-Phospho-L-homoserine. ATP + L-Homoserine <=> ADP + O-Phospho-L-homoserine (R01771, EC 2.7.1.39). Catalysed by homoserine kinase type II: RG540_CH05720.
5) O-Phospho-L-homoserine => L-Threonine. O-Phospho-L-homoserine + H2O <=> L-Threonine + Orthophosphate (R01466, EC 4.2.3.1). Catalysed by threonine synthase: RG540_CH05930.

Betaine degradation, bacteria, betaine => pyruvate (module M00975, complete in this genome):
1) Betaine => N,N-Dimethylglycine. Betaine + NADH + H+ + Oxygen <=> N,N-Dimethylglycine + NAD+ + Formaldehyde + H2O (R13016, EC 1.14.13.251). Catalysed by glycine betaine monooxygenase A: RG540_CH04970, RG540_PA16490; glycine betaine monooxygenase B: RG540_PA16500.
2) N,N-Dimethylglycine => Sarcosine. N,N-Dimethylglycine + Tetrahydrofolate + Electron-transferring flavoprotein <=> Sarcosine + 5,10-Methylenetetrahydrofolate + Reduced electron-transferring flavoprotein (R01565, EC 1.5.8.4). Catalysed by dimethylglycine dehydrogenase: RG540_CH20470.
3) Sarcosine => Glycine. Sarcosine + H2O + Oxygen <=> Glycine + Formaldehyde + Hydrogen peroxide (R00610, EC 1.5.3.1). Catalysed by sarcosine oxidase, subunit alpha: RG540_CH31300; sarcosine oxidase, subunit beta: RG540_CH31320; sarcosine oxidase, subunit delta: RG540_CH31310; sarcosine oxidase, subunit gamma: RG540_CH31290. Alternatively: Sarcosine + Tetrahydrofolate + Oxygen <=> Glycine + 5,10-Methylenetetrahydrofolate + Hydrogen peroxide (R12967, EC 1.5.3.24). Catalysed by sarcosine oxidase, subunit alpha: RG540_CH31300; sarcosine oxidase, subunit beta: RG540_CH31320; sarcosine oxidase, subunit delta: RG540_CH31310; sarcosine oxidase, subunit gamma: RG540_CH31290.
4) Glycine <=> L-Serine. 5,10-Methylenetetrahydrofolate + Glycine + H2O <=> Tetrahydrofolate + L-Serine (R00945, EC 2.1.2.1). Catalysed by glycine hydroxymethyltransferase: RG540_CH11270.
5) L-Serine => Pyruvate. L-Serine <=> Pyruvate + Ammonia (R00220, EC 4.3.1.17, 4.3.1.19). Catalysed by L-serine dehydratase: RG540_CH18800; threonine dehydratase: RG540_CH45230, RG540_CH26000, RG540_CH14130, RG540_CH38190, eutB (RG540_PA14040).

Ectoine degradation, ectoine => aspartate (module M00919, complete in this genome):
1) Ectoine => N(alpha)-Acetyl-L-2,4-diaminobutyrate. Ectoine + H2O <=> N(alpha)-Acetyl-L-2,4-diaminobutyrate (R09800, EC 3.5.4.44). Catalysed by ectoine hydrolase: eutD (RG540_PA14020).
2) N(alpha)-Acetyl-L-2,4-diaminobutyrate => L-2,4-Diaminobutanoate. N(alpha)-Acetyl-L-2,4-diaminobutyrate + H2O <=> L-2,4-Diaminobutanoate + Acetate (R09801, EC 3.5.1.125). Catalysed by N2-acetyl-L-2,4-diaminobutanoate deacetylase: eutE (RG540_PA14010).
3) L-2,4-Diaminobutanoate => L-Aspartate 4-semialdehyde. L-Glutamate + L-Aspartate 4-semialdehyde <=> 2-Oxoglutarate + L-2,4-Diaminobutanoate (R06977, EC 2.6.1.76). Catalysed by L-2,4-diaminobutyrate transaminase: RG540_PA14130.
4) L-Aspartate 4-semialdehyde => L-Aspartate. L-Aspartate 4-semialdehyde + NAD+ + H2O <=> L-Aspartate + NADH + H+ (R09805, EC 1.2.1.-). Catalysed by aspartate-semialdehyde dehydrogenase: RG540_PA14120.

Serine biosynthesis, glycerate-3P => serine (module M00020, complete in this genome):
1) 3-Phospho-D-glycerate <=> 3-Phosphonooxypyruvate. 3-Phospho-D-glycerate + NAD+ <=> 3-Phosphonooxypyruvate + NADH + H+ (R01513, EC 1.1.1.95). Catalysed by D-3-phosphoglycerate dehydrogenase / 2-oxoglutarate reductase: RG540_CH29760.
2) 3-Phosphonooxypyruvate <=> O-Phospho-L-serine. O-Phospho-L-serine + 2-Oxoglutarate <=> 3-Phosphonooxypyruvate + L-Glutamate (R04173, EC 2.6.1.52). Catalysed by phosphoserine aminotransferase: RG540_CH29770.
3) O-Phospho-L-serine => L-Serine. O-Phospho-L-serine + H2O <=> L-Serine + Orthophosphate (R00582, EC 3.1.3.3). Catalysed by phosphoserine phosphatase: serB (RG540_CH21250).

Betaine biosynthesis, choline => betaine (module M00555, complete in this genome):
1) Choline => Betaine aldehyde. Choline + Acceptor <=> Betaine aldehyde + Reduced acceptor (R01025, EC 1.1.99.1). Catalysed by choline dehydrogenase: RG540_CH06950.
2) Betaine aldehyde => Betaine. Betaine aldehyde + NAD+ + H2O <=> Betaine + NADH + 2 H+ (R02565, EC 1.2.1.8). Catalysed by betaine-aldehyde dehydrogenase: RG540_CH06960. Alternatively: Betaine aldehyde + NADP+ + H2O <=> Betaine + NADPH + 2 H+ (R02566, EC 1.2.1.8). Catalysed by betaine-aldehyde dehydrogenase: RG540_CH06960.

Glycine cleavage system (module M00621, complete in this genome):
1) Glycine + Lipoylprotein <=> [Protein]-S8-aminomethyldihydrolipoyllysine + CO2 (R03425, EC 1.4.4.2). Catalysed by glycine cleavage system P protein (glycine dehydrogenase): RG540_CH19160.
2) [Protein]-S8-aminomethyldihydrolipoyllysine + Tetrahydrofolate <=> Dihydrolipoylprotein + 5,10-Methylenetetrahydrofolate + Ammonia (R04125, EC 2.1.2.10). Catalysed by glycine cleavage system T protein (aminomethyltransferase): RG540_CH19140.
3) Dihydrolipoylprotein => Lipoylprotein. Dihydrolipoylprotein + NAD+ <=> Lipoylprotein + NADH + H+ (R03815, EC 1.8.1.4). Catalysed by dihydrolipoyl dehydrogenase: RG540_CH28870, RG540_CH36650, RG540_CH16020.
4) From the substrate of step 2: Glycine + Tetrahydrofolate => Ammonia + 5,10-Methylenetetrahydrofolate. Glycine + Tetrahydrofolate + NAD+ <=> 5,10-Methylenetetrahydrofolate + Ammonia + CO2 + NADH + H+ (R01221, EC 1.4.1.27). Catalysed by glycine cleavage system P protein (glycine dehydrogenase): RG540_CH19160; dihydrolipoyl dehydrogenase: RG540_CH28870, RG540_CH36650, RG540_CH16020; glycine cleavage system T protein (aminomethyltransferase): RG540_CH19140; glycine cleavage system H protein: RG540_CH19150.

Further reactions:
* 5-Hydroxyectoine <=> (2S,3S)-2-Acetamido-3-hydroxy-4-aminobutyrate. 5-Hydroxyectoine + H2O <=> (2S,3S)-2-Acetamido-3-hydroxy-4-aminobutyrate (R13638, EC 3.5.4.44). Catalysed by ectoine hydrolase: eutD.
* (2S,3S)-2-Acetamido-3-hydroxy-4-aminobutyrate => 4-Amino-L-allothreonine. (2S,3S)-2-Acetamido-3-hydroxy-4-aminobutyrate + H2O <=> 4-Amino-L-allothreonine + Acetate (R13639, EC 3.5.1.125). Catalysed by N2-acetyl-L-2,4-diaminobutanoate deacetylase: eutE.
* L-Threonine <=> Glycine. L-Threonine <=> Glycine + Acetaldehyde (R00751, EC 4.1.2.48). Catalysed by threonine aldolase: RG540_CH30860.
* Aminoacetone => Methylglyoxal. Aminoacetone + H2O + Oxygen <=> Methylglyoxal + Ammonia + Hydrogen peroxide (R02529, EC 1.4.3.4). Catalysed by monoamine oxidase: RG540_PA03170.
* Glycine => 5-Aminolevulinate. Succinyl-CoA + Glycine <=> 5-Aminolevulinate + CoA + CO2 (R00830, EC 2.3.1.37). Catalysed by 5-aminolevulinate synthase: RG540_CH36340.
* Glycine <=> L-Allothreonine. L-Allothreonine <=> Glycine + Acetaldehyde (R06171, EC 4.1.2.48). Catalysed by threonine aldolase: RG540_CH30860.
* L-Threonine => 2-Oxobutanoate. L-Threonine <=> 2-Oxobutanoate + Ammonia (R00996, EC 4.3.1.19). Catalysed by threonine dehydratase: RG540_CH45230, RG540_CH26000, RG540_CH14130, RG540_CH38190, eutB.
* L-Serine => Phosphatidylserine. CDP-diacylglycerol + L-Serine <=> CMP + Phosphatidylserine (R01800, EC 2.7.8.8). Catalysed by CDP-diacylglycerol---serine O-phosphatidyltransferase: RG540_CH10020.
* L-Serine => L-Tryptophan. L-Serine + Indoleglycerol phosphate <=> L-Tryptophan + D-Glyceraldehyde 3-phosphate + H2O (R02722, EC 4.2.1.20). Catalysed by tryptophan synthase alpha chain: RG540_CH40610; tryptophan synthase beta chain: RG540_CH40600.
* D-Glycerate <=> Hydroxypyruvate. D-Glycerate + NAD+ <=> Hydroxypyruvate + NADH + H+ (R01388, EC 1.1.1.29, 1.1.1.81). Catalysed by glycerate dehydrogenase: RG540_CH00930; glyoxylate/hydroxypyruvate reductase: RG540_PA08370, RG540_CH43510.
* D-Glycerate <=> Hydroxypyruvate. D-Glycerate + NADP+ <=> Hydroxypyruvate + NADPH + H+ (R01392, EC 1.1.1.79, 1.1.1.81). Catalysed by glyoxylate/hydroxypyruvate reductase: RG540_PA08370, RG540_CH43510.
* D-Glycerate => 2-Phospho-D-glycerate. D-Glycerate + ATP <=> 2-Phospho-D-glycerate + ADP (R08572, EC 2.7.1.165). Catalysed by glycerate 2-kinase: RG540_PA00700.
* 2-Phospho-D-glycerate <=> 3-Phospho-D-glycerate (R01518, EC 5.4.2.11). Catalysed by 2,3-bisphosphoglycerate-dependent phosphoglycerate mutase: RG540_CH43390.

Modules complete in this genome:
* Serine biosynthesis, glycerate-3P => serine (M00020)
* Threonine biosynthesis, aspartate => homoserine => threonine (M00018)
* Betaine biosynthesis, choline => betaine (M00555)
* Glycine cleavage system (M00621)
* Betaine degradation, bacteria, betaine => pyruvate (M00975)
* Ectoine degradation, ectoine => aspartate (M00919)
